Carbohydrate Metabolism in an organism or community that the file does not name
Subsystem of SRR9206259.asm1 (Gibbons-Lab/2021_microbiome_course_data), a genome-scale metabolic model of an organism or community that the file does not name. It holds 3 reactions and 2 genes.
The model file names no subsystems; reactions are grouped by the subsystem or pathway that their identifiers have in BiGG, VMH, KEGG or MetaCyc, so a group may be only a fragment of its pathway.

- Acetate + ATP → Acetyl adenylate + Diphosphate in the cytosol. Acetate CoA ligase AMP-forming, encoded by k141_0_140.
- Acetyl adenylate + Coenzyme A ⇌ Acetyl-CoA + AMP in the cytosol. Acetyl adenylate CoA ligase AMP-forming, encoded by k141_0_140.
- Alpha D-glucose ⇌ D-Glucose in the cytosol. Aldose 1-epimerase (EC 5.1.3.3), encoded by k141_39_22.